# Biosynthesis of cofactors - Lactobacillus johnsonii DPC 6026
KEGG pathway ljh01240
Organism: Lactobacillus johnsonii DPC 6026 (Prokaryotes > Bacteria > Bacilli > Lactobacillus)
Genes are placed on KEGG's reference pathway by orthology. The organism may not use every step.
Class: Pathway map

[Coenzyme A biosynthesis, pantothenate => CoA (module M00120, complete in this genome)]
1. Pantothenate => D-4'-Phosphopantothenate. ATP + Pantothenate <=> ADP + D-4'-Phosphopantothenate (R03018, EC 2.7.1.33). Catalysed by type I pantothenate kinase: LJP_1589c.
2. D-4'-Phosphopantothenate => (R)-4'-Phosphopantothenoyl-L-cysteine. CTP + D-4'-Phosphopantothenate + L-Cysteine <=> CMP + Diphosphate + (R)-4'-Phosphopantothenoyl-L-cysteine (R04231, EC 6.3.2.5). Catalysed by phosphopantothenoylcysteine decarboxylase / phosphopantothenate---cysteine ligase: LJP_1250c.
3. (R)-4'-Phosphopantothenoyl-L-cysteine => Pantetheine 4'-phosphate. (R)-4'-Phosphopantothenoyl-L-cysteine <=> Pantetheine 4'-phosphate + CO2 (R03269, EC 4.1.1.36). Catalysed by phosphopantothenoylcysteine decarboxylase / phosphopantothenate---cysteine ligase: LJP_1250c.
4. Pantetheine 4'-phosphate => Dephospho-CoA. ATP + Pantetheine 4'-phosphate <=> Diphosphate + Dephospho-CoA (R03035, EC 2.7.7.3). Catalysed by pantetheine-phosphate adenylyltransferase: LJP_1156c.
5. Dephospho-CoA => CoA. ATP + Dephospho-CoA <=> ADP + CoA (R00130, EC 2.7.1.24). Catalysed by dephospho-CoA kinase: LJP_1391c.

[C1-unit interconversion, prokaryotes (module M00140, complete in this genome)]
1. Tetrahydrofolate => 5,10-Methylenetetrahydrofolate. 5,10-Methylenetetrahydrofolate + Glycine + H2O <=> Tetrahydrofolate + L-Serine (R00945, EC 2.1.2.1). Catalysed by glycine hydroxymethyltransferase: LJP_0272.
2. 5,10-Methylenetetrahydrofolate <=> 5,10-Methenyltetrahydrofolate. 5,10-Methylenetetrahydrofolate + NADP+ <=> 5,10-Methenyltetrahydrofolate + NADPH (R01220, EC 1.5.1.5). Catalysed by methylenetetrahydrofolate dehydrogenase (NADP+) / methenyltetrahydrofolate cyclohydrolase: LJP_0670, LJP_0946c.
3. 5,10-Methenyltetrahydrofolate <=> 10-Formyltetrahydrofolate. 5,10-Methenyltetrahydrofolate + H2O <=> 10-Formyltetrahydrofolate + H+ (R01655, EC 3.5.4.9). Catalysed by methylenetetrahydrofolate dehydrogenase (NADP+) / methenyltetrahydrofolate cyclohydrolase: LJP_0670, LJP_0946c.
4. 10-Formyltetrahydrofolate => Tetrahydrofolate. Tetrahydrofolate + Formate + ATP <=> ADP + Orthophosphate + 10-Formyltetrahydrofolate (R00943, EC 6.3.4.3). Catalysed by formate--tetrahydrofolate ligase: LJP_0973.

[De novo pyrimidine biosynthesis, glutamine (+ PRPP) => UMP (module M00051, partly present)]
1. L-Glutamine => Carbamoyl phosphate. 2 ATP + L-Glutamine + HCO3- + H2O <=> 2 ADP + Orthophosphate + L-Glutamate + Carbamoyl phosphate (R00575, EC 6.3.5.5). Catalysed by carbamoyl-phosphate synthase large subunit: LJP_0904, LJP_0977; carbamoyl-phosphate synthase small subunit: LJP_0903, LJP_0976.
2. Carbamoyl phosphate => N-Carbamoyl-L-aspartate. Carbamoyl phosphate + L-Aspartate <=> Orthophosphate + N-Carbamoyl-L-aspartate (R01397, EC 2.1.3.2). Catalysed by aspartate carbamoyltransferase catalytic subunit: LJP_0901.
3. N-Carbamoyl-L-aspartate => (S)-Dihydroorotate. (S)-Dihydroorotate + H2O <=> N-Carbamoyl-L-aspartate (R01993, EC 3.5.2.3). Catalysed by dihydroorotase: LJP_0902.
4. (S)-Dihydroorotate => Orotate. (S)-Dihydroorotate + Fumarate <=> Orotate + Succinate (R01867, EC 1.3.98.1). Catalysed by dihydroorotate dehydrogenase (fumarate): LJP_0899.
5. Orotate + 5-Phospho-alpha-D-ribose 1-diphosphate => Orotidine 5'-phosphate. Orotidine 5'-phosphate + Diphosphate <=> Orotate + 5-Phospho-alpha-D-ribose 1-diphosphate (R01870, EC 2.4.2.10). Catalysed by orotate phosphoribosyltransferase: LJP_0897c.
6. Orotidine 5'-phosphate => UMP. Orotidine 5'-phosphate <=> UMP + CO2 (R00965, EC 4.1.1.23). Catalysed by orotidine-5'-phosphate decarboxylase: LJP_0898c.

[Adenine ribonucleotide biosynthesis, IMP => ADP,ATP (module M00049, partly present)]
1. IMP => N6-(1,2-Dicarboxyethyl)-AMP. GTP + IMP + L-Aspartate <=> GDP + Orthophosphate + N6-(1,2-Dicarboxyethyl)-AMP (R01135, EC 6.3.4.4). Catalysed by adenylosuccinate synthase: LJP_0422.
2. N6-(1,2-Dicarboxyethyl)-AMP => AMP. N6-(1,2-Dicarboxyethyl)-AMP <=> Fumarate + AMP (R01083, EC 4.3.2.2). Catalysed by adenylosuccinate lyase: LJP_0423.
3. AMP => ADP. ATP + AMP <=> 2 ADP (R00127, EC 2.7.4.3). Catalysed by adenylate kinase: LJP_0325.
4. ADP => ATP. Reaction R00331. No gene is listed for this step.

[Pyrimidine ribonucleotide biosynthesis, UMP => UDP/UTP,CDP/CTP (module M00052, partly present)]
1. UMP <=> UDP. ATP + UMP <=> ADP + UDP (R00158, EC 2.7.4.22). Catalysed by uridylate kinase: LJP_0731.
2. UDP <=> UTP. Reaction R00156. No gene is listed for this step.
3. UTP => CTP. ATP + UTP + Ammonia <=> ADP + Orthophosphate + CTP (R00571, EC 6.3.4.2). Catalysed by CTP synthase: LJP_0228. Alternatively: ATP + UTP + L-Glutamine + H2O <=> ADP + Orthophosphate + CTP + L-Glutamate (R00573, EC 6.3.4.2). Catalysed by CTP synthase: LJP_0228.
4. CTP <=> CDP. Reaction R00570. No gene is listed for this step.

[Further reactions]
  L-Glutamate => L-Glutamyl-tRNA(Glu). tRNA(Glu) + L-Glutamate + ATP <=> L-Glutamyl-tRNA(Glu) + Diphosphate + AMP (R05578, EC 6.1.1.24). Catalysed by nondiscriminating glutamyl-tRNA synthetase: LJP_0376.
  3-Ketoglutaryl-[acp] methyl ester => 3-Hydroxyglutaryl-[acp] methyl ester. 3-Ketoglutaryl-[acp] methyl ester + NADPH + H+ <=> 3-Hydroxyglutaryl-[acp] methyl ester + NADP+ (R10116, EC 1.1.1.100). Catalysed by 3-oxoacyl-[acyl-carrier protein] reductase: LJP_1317c.
  3-Ketopimeloyl-[acp] methyl ester => 3-Hydroxypimeloyl-[acp] methyl ester. 3-Ketopimeloyl-[acp] methyl ester + NADPH + H+ <=> 3-Hydroxypimeloyl-[acp] methyl ester + NADP+ (R10120, EC 1.1.1.100). Catalysed by 3-oxoacyl-[acyl-carrier protein] reductase: LJP_1317c.
  Riboflavin => FMN. ATP + Riboflavin <=> ADP + FMN (R00549, EC 2.7.1.26). Catalysed by riboflavin kinase / FMN adenylyltransferase: LJP_0745.
  FMN => FAD. ATP + FMN <=> Diphosphate + FAD (R00161, EC 2.7.7.2). Catalysed by riboflavin kinase / FMN adenylyltransferase: LJP_0745.
  Adenylyl-[sulfur-carrier protein] => Thiocarboxy-[sulfur-carrier protein]. [Enzyme]-S-sulfanylcysteine + Adenylyl-[sulfur-carrier protein] + Reduced acceptor <=> AMP + Thiocarboxy-[sulfur-carrier protein] + [Enzyme]-cysteine + Acceptor (R07461, EC 2.8.1.4). Catalysed by tRNA uracil 4-sulfurtransferase: LJP_1200c.
  4-Amino-2-methyl-5-(phosphooxymethyl)pyrimidine => 4-Amino-5-hydroxymethyl-2-methylpyrimidine diphosphate. ATP + 4-Amino-2-methyl-5-(phosphooxymethyl)pyrimidine <=> ADP + 4-Amino-5-hydroxymethyl-2-methylpyrimidine diphosphate (R04509, EC 2.7.4.7). Catalysed by hydroxymethylpyrimidine/phosphomethylpyrimidine kinase: LJP_1698.
  1,4-Dihydroxy-2-naphthoate + all-trans-Polyprenyl diphosphate => Demethylmenaquinol. all-trans-Polyprenyl diphosphate + 1,4-Dihydroxy-2-naphthoate <=> Demethylmenaquinol + Diphosphate + CO2 (R10757, EC 2.5.1.74). Catalysed by 1,4-dihydroxy-2-naphthoate polyprenyltransferase: LJP_1747.
  Demethylmenaquinol => Menaquinol. Demethylmenaquinol + S-Adenosyl-L-methionine <=> Menaquinol + S-Adenosyl-L-homocysteine (R09736, EC 2.1.1.163). Catalysed by demethylmenaquinone methyltransferase / 2-methoxy-6-polyprenyl-1,4-benzoquinol methylase: LJP_0061.
  2-Methoxy-6-all-trans-polyprenyl-1,4-benzoquinol => 5-Methoxy-2-methyl-3-(all-trans-polyprenyl)benzene-1,4-diol. S-Adenosyl-L-methionine + 2-Methoxy-6-all-trans-polyprenyl-1,4-benzoquinol <=> S-Adenosyl-L-homocysteine + 5-Methoxy-2-methyl-3-(all-trans-polyprenyl)benzene-1,4-diol (R09737, EC 2.1.1.201). Catalysed by demethylmenaquinone methyltransferase / 2-methoxy-6-polyprenyl-1,4-benzoquinol methylase: LJP_0061.
  Nicotinate D-ribonucleotide => Deamino-NAD+. ATP + Nicotinate D-ribonucleotide <=> Diphosphate + Deamino-NAD+ (R03005, EC 2.7.7.18). Catalysed by nicotinate-nucleotide adenylyltransferase: LJP_1377c.
  Deamino-NAD+ => NAD+. ATP + Deamino-NAD+ + Ammonia <=> AMP + Diphosphate + NAD+ (R00189, EC 6.3.1.5). Catalysed by NAD+ synthase: LJP_1482c.
  D-Fructose 6-phosphate => D-Mannose 6-phosphate. D-Mannose 6-phosphate <=> D-Fructose 6-phosphate (R00772, EC 5.3.1.8). Catalysed by mannose-6-phosphate isomerase: LJP_1236c.
  Dihydropteroate => Dihydrofolate. ATP + Dihydropteroate + L-Glutamate <=> ADP + Orthophosphate + Dihydrofolate (R02237, EC 6.3.2.12, 6.3.2.17). Catalysed by dihydrofolate synthase / folylpolyglutamate synthase: LJP_1196c.
  Dihydrofolate <=> Tetrahydrofolate. Tetrahydrofolate + NAD+ <=> Dihydrofolate + NADH + H+ (R00936, EC 1.5.1.3). Catalysed by dihydrofolate reductase: LJP_0759.
  Dihydrofolate <=> Tetrahydrofolate. Tetrahydrofolate + NADP+ <=> Dihydrofolate + NADPH + H+ (R00939, EC 1.5.1.3). Catalysed by dihydrofolate reductase: LJP_0759.
  D-Glucose 1-phosphate => UDP-glucose. UTP + D-Glucose 1-phosphate <=> Diphosphate + UDP-glucose (R00289, EC 2.7.7.9). Catalysed by UTP--glucose-1-phosphate uridylyltransferase: LJP_0628.
  Thiamine => Thiamin diphosphate. ATP + Thiamine <=> AMP + Thiamin diphosphate (R00619, EC 2.7.6.2). Catalysed by thiamine pyrophosphokinase: LJP_0686.
  Phylloquinone => Phylloquinol. Phylloquinone + NADH + H+ <=> Phylloquinol + NAD+ (R03816, EC 1.6.5.2). Catalysed by NAD(P)H dehydrogenase (quinone): LJP_0238c; NAD(P)H dehydrogenase (quinone): LJP_0343.
  Menaquinone => Menaquinol. Menaquinone + H+ + NADH <=> Menaquinol + NAD+ (R02964, EC 1.6.5.2). Catalysed by NAD(P)H dehydrogenase (quinone): LJP_0238c; NAD(P)H dehydrogenase (quinone): LJP_0343.
  NAD+ => NADP+. ATP + NAD+ <=> ADP + NADP+ (R00104, EC 2.7.1.23). Catalysed by NAD+ kinase: LJP_1329c.
  Dihydrofolate <=> Folate. Dihydrofolate + NAD+ <=> Folate + NADH + H+ (R02235, EC 1.5.1.3). Catalysed by dihydrofolate reductase: LJP_0759.
  Folate => Tetrahydrofolate. Tetrahydrofolate + 2 NAD+ <=> Folate + 2 NADH + 2 H+ (R00937, EC 1.5.1.3). Catalysed by dihydrofolate reductase: LJP_0759.
  Tetrahydrofolate <=> THF-L-glutamate. ATP + Tetrahydrofolate + L-Glutamate <=> ADP + Orthophosphate + THF-L-glutamate (R00942, EC 6.3.2.17). Catalysed by dihydrofolate synthase / folylpolyglutamate synthase: LJP_1196c.
  Folate => Tetrahydrofolate. Tetrahydrofolate + 2 NADP+ <=> Folate + 2 NADPH + 2 H+ (R00940, EC 1.5.1.3). Catalysed by dihydrofolate reductase: LJP_0759.
  Dihydrofolate <=> Folate. Dihydrofolate + NADP+ <=> Folate + NADPH + H+ (R02236, EC 1.5.1.3). Catalysed by dihydrofolate reductase: LJP_0759.
  4-Amino-5-hydroxymethyl-2-methylpyrimidine => 4-Amino-2-methyl-5-(phosphooxymethyl)pyrimidine. ATP + 4-Amino-5-hydroxymethyl-2-methylpyrimidine <=> ADP + 4-Amino-2-methyl-5-(phosphooxymethyl)pyrimidine (R03471, EC 2.7.1.49). Catalysed by hydroxymethylpyrimidine/phosphomethylpyrimidine kinase: LJP_1698.
  Pyridoxal <=> Pyridoxal phosphate. ATP + Pyridoxal <=> ADP + Pyridoxal phosphate (R00174, EC 2.7.1.35). Catalysed by pyridoxine kinase: LJP_0656.
  L-Methionine => S-Adenosyl-L-methionine. Orthophosphate + Diphosphate + S-Adenosyl-L-methionine <=> ATP + L-Methionine + H2O (R00177, EC 2.5.1.6). Catalysed by S-adenosylmethionine synthetase: LJP_0495.
  Nicotinate => Nicotinate D-ribonucleotide. Nicotinate D-ribonucleotide + Diphosphate + ADP + Orthophosphate <=> Nicotinate + 5-Phospho-alpha-D-ribose 1-diphosphate + ATP + H2O + H+ (R01724, EC 6.3.4.21). Catalysed by nicotinate phosphoribosyltransferase: LJP_1483c.
  Pyridoxine <=> Pyridoxine phosphate. ATP + Pyridoxine <=> ADP + Pyridoxine phosphate (R01909, EC 2.7.1.35). Catalysed by pyridoxine kinase: LJP_0656.
  L-Cysteine => [Enzyme]-S-sulfanylcysteine. [Enzyme]-cysteine + L-Cysteine <=> [Enzyme]-S-sulfanylcysteine + L-Alanine (R07460, EC 2.8.1.7). Catalysed by cysteine desulfurase: LJP_1170c, LJP_1201c.
  7,8-Dihydrobiopterin => Tetrahydrobiopterin. Tetrahydrobiopterin + NADP+ <=> 7,8-Dihydrobiopterin + NADPH + H+ (R11765, EC 1.5.1.3). Catalysed by dihydrofolate reductase: LJP_0759.
  THF-polyglutamate <=> THF-polyglutamate. ATP + THF-polyglutamate(n) + L-Glutamate <=> ADP + Orthophosphate + THF-polyglutamate(n+1) (R04241, EC 6.3.2.17). Catalysed by dihydrofolate synthase / folylpolyglutamate synthase: LJP_1196c.

[Modules complete in this genome]
  C1-unit interconversion, prokaryotes (M00140)
  Coenzyme A biosynthesis, pantothenate => CoA (M00120)
